Pathway: 2-Oxocarboxylic acid metabolism - Oryzias melastigma (Indian medaka)
KEGG pathway oml01210
Organism: Oryzias melastigma (Indian medaka) (Eukaryotes > Animals > Fishes > other Teleostei)
The steps and any description are KEGG's general ones. This genome's genes are matched to them by orthology.
Class: Pathway map

Citrate cycle, first carbon oxidation, oxaloacetate => 2-oxoglutarate (module M00010, complete in this genome)
(1) Oxaloacetate + Acetyl-CoA => Citrate. Citrate + CoA <=> Acetyl-CoA + H2O + Oxaloacetate (R00351, EC 2.3.3.1). Catalysed by citrate synthase: cs (112159816).
(2) Citrate => Isocitrate. Citrate <=> cis-Aconitate + H2O (R01325, EC 4.2.1.3). Catalysed by aconitate hydratase: aco1 (112140640), aco2 (112154323). Then: Isocitrate <=> cis-Aconitate + H2O (R01900, EC 4.2.1.3). Catalysed by aconitate hydratase: aco1, aco2. Alternatively: Citrate <=> Isocitrate (R01324, EC 4.2.1.3). Catalysed by aconitate hydratase: aco1, aco2.
(3) Isocitrate => 2-Oxoglutarate. Isocitrate + NADP+ <=> Oxalosuccinate + NADPH + H+ (R01899, EC 1.1.1.42). Catalysed by isocitrate dehydrogenase: idh1 (112139874), idh2 (112152846), 112161066. Then: Oxalosuccinate <=> 2-Oxoglutarate + CO2 (R00268, EC 1.1.1.42). Catalysed by isocitrate dehydrogenase: idh1, idh2, 112161066. Alternatively: Isocitrate + NADP+ <=> 2-Oxoglutarate + CO2 + NADPH + H+ (R00267, EC 1.1.1.42). Catalysed by isocitrate dehydrogenase: idh1, idh2, 112161066. Alternatively: Isocitrate + NAD+ <=> 2-Oxoglutarate + CO2 + NADH + H+ (R00709, EC 1.1.1.41). Catalysed by isocitrate dehydrogenase (NAD+): idh3b (112145365), idh3g (112158665), 112159856, idh3a (112160487).

Further reactions
  3-Methyl-2-oxobutanoic acid <=> L-Valine. L-Valine + 2-Oxoglutarate <=> 3-Methyl-2-oxobutanoic acid + L-Glutamate (R01214, EC 2.6.1.42). Catalysed by branched-chain amino acid aminotransferase: bcat2 (112146039).
  (S)-3-Methyl-2-oxopentanoic acid <=> L-Isoleucine. L-Isoleucine + 2-Oxoglutarate <=> (S)-3-Methyl-2-oxopentanoic acid + L-Glutamate (R02199, EC 2.6.1.42). Catalysed by branched-chain amino acid aminotransferase: bcat2.
  L-Glutamate => N-Acetyl-L-glutamate. Acetyl-CoA + L-Glutamate <=> CoA + N-Acetyl-L-glutamate (R00259, EC 2.3.1.1). Catalysed by N-acetylglutamate synthase: nags (112141528).
  N-Acetylornithine => L-Ornithine. N-Acetylornithine + H2O <=> Acetate + L-Ornithine (R00669, EC 3.5.1.14). Catalysed by aminoacylase: 112145289.
  2-Oxoglutarate <=> L-Glutamate. L-Alanine + 2-Oxoglutarate <=> Pyruvate + L-Glutamate (R00258, EC 2.6.1.2). Catalysed by alanine transaminase: gpt (112147363), 112147523, 112150693, si:ch211-217a12.1 (112151235).
  Links 2-Oxoglutarate + L-Phenylalanine and L-Glutamate + Phenylpyruvate. L-Phenylalanine + 2-Oxoglutarate <=> Phenylpyruvate + L-Glutamate (R00694, EC 2.6.1.1). Catalysed by aspartate aminotransferase, cytoplasmic: 112157276, got1 (112161735); aspartate aminotransferase, mitochondrial: got2b (112160968).
  Links 2-Oxoglutarate + L-Tyrosine and L-Glutamate + 3-(4-Hydroxyphenyl)pyruvate. L-Tyrosine + 2-Oxoglutarate <=> 3-(4-Hydroxyphenyl)pyruvate + L-Glutamate (R00734, EC 2.6.1.1). Catalysed by aspartate aminotransferase, cytoplasmic: 112157276, got1; aspartate aminotransferase, mitochondrial: got2b.
  2-Oxoglutarate => Succinyl-CoA. 2-Oxoglutarate + CoA + NAD+ <=> Succinyl-CoA + CO2 + NADH + H+ (R08549, EC 1.2.1.105). Catalysed by 2-oxoglutarate dehydrogenase E1 component: ogdha (112138440), ogdhb (112163122); dihydrolipoyl dehydrogenase: dldh (112141240); 2-oxoglutarate dehydrogenase E2 component (dihydrolipoamide succinyltransferase): dlst (112162677).
  2-Oxoadipate => Glutaryl-CoA. 2-Oxoadipate + CoA + NAD+ <=> Glutaryl-CoA + CO2 + NADH + H+ (R01933, EC 1.2.1.-). Catalysed by dihydrolipoyl dehydrogenase: dldh; 2-oxoglutarate dehydrogenase E2 component (dihydrolipoamide succinyltransferase): dlst; 2-oxoadipate dehydrogenase E1 component: dhtkd1 (112152326).
  2-Oxoadipate <=> L-2-Aminoadipate. L-2-Aminoadipate + 2-Oxoglutarate <=> 2-Oxoadipate + L-Glutamate (R01939, EC 2.6.1.39). Catalysed by kynurenine/2-aminoadipate aminotransferase: aadat (112155887).
  Pyruvate => Acetyl-CoA. Pyruvate + CoA + NAD+ <=> Acetyl-CoA + CO2 + NADH + H+ (R00209, EC 1.2.1.104). Catalysed by pyruvate dehydrogenase E1 component subunit alpha: pdha1a (112140226), 112158967; pyruvate dehydrogenase E1 component subunit beta: pdhb (112144778); dihydrolipoyl dehydrogenase: dldh; pyruvate dehydrogenase E2 component (dihydrolipoyllysine-residue acetyltransferase): dlat (112142745).
  3-Methyl-2-oxobutanoic acid => 2-Methylpropanoyl-CoA. 3-Methyl-2-oxobutanoic acid + CoA + NAD+ <=> 2-Methylpropanoyl-CoA + CO2 + NADH + H+ (R01210, EC 1.2.1.25). Catalysed by 2-oxoisovalerate dehydrogenase E1 component subunit alpha: bckdha (112149642); 2-oxoisovalerate dehydrogenase E1 component subunit beta: bckdhb (112143914); dihydrolipoyl dehydrogenase: dldh; 2-oxoisovalerate dehydrogenase E2 component (dihydrolipoyl transacylase): dbt (112137040).
  2-Oxobutanoate <=> (S)-2-Aminobutanoate. (S)-2-Aminobutanoate + 2-Oxoglutarate <=> 2-Oxobutanoate + L-Glutamate (R10991, EC 2.6.1.42). Catalysed by branched-chain amino acid aminotransferase: bcat2.
  2-Oxobutanoate <=> (S)-2-Aminobutanoate. L-Alanine + 2-Oxobutanoate <=> Pyruvate + (S)-2-Aminobutanoate (R10992, EC 2.6.1.44). Catalysed by alanine-glyoxylate transaminase / (R)-3-amino-2-methylpropionate-pyruvate transaminase: agxt2 (112163412).
  (S)-3-Methyl-2-oxopentanoic acid => (S)-2-Methylbutanoyl-CoA. (S)-3-Methyl-2-oxopentanoic acid + CoA + NAD+ <=> (S)-2-Methylbutanoyl-CoA + CO2 + NADH + H+ (R03171, EC 1.2.1.25). Catalysed by 2-oxoisovalerate dehydrogenase E1 component subunit alpha: bckdha; 2-oxoisovalerate dehydrogenase E1 component subunit beta: bckdhb; dihydrolipoyl dehydrogenase: dldh; 2-oxoisovalerate dehydrogenase E2 component (dihydrolipoyl transacylase): dbt.
  Oxaloacetate <=> L-Aspartate. L-Aspartate + 2-Oxoglutarate <=> Oxaloacetate + L-Glutamate (R00355, EC 2.6.1.1). Catalysed by aspartate aminotransferase, cytoplasmic: 112157276, got1; aspartate aminotransferase, mitochondrial: got2b.
  4-Methyl-2-oxopentanoate <=> L-Leucine. L-Leucine + 2-Oxoglutarate <=> 4-Methyl-2-oxopentanoate + L-Glutamate (R01090, EC 2.6.1.42). Catalysed by branched-chain amino acid aminotransferase: bcat2.
  4-Methyl-2-oxopentanoate => 3-Methylbutanoyl-CoA. 4-Methyl-2-oxopentanoate + CoA + NAD+ <=> 3-Methylbutanoyl-CoA + CO2 + NADH + H+ (R01651, EC 1.2.1.25). Catalysed by 2-oxoisovalerate dehydrogenase E1 component subunit alpha: bckdha; 2-oxoisovalerate dehydrogenase E1 component subunit beta: bckdhb; dihydrolipoyl dehydrogenase: dldh; 2-oxoisovalerate dehydrogenase E2 component (dihydrolipoyl transacylase): dbt.
  L-Alanine <=> Pyruvate. L-Alanine + Glyoxylate <=> Pyruvate + Glycine (R00369, EC 2.6.1.44). Catalysed by alanine-glyoxylate transaminase / (R)-3-amino-2-methylpropionate-pyruvate transaminase: agxt2; alanine-glyoxylate transaminase / serine-glyoxylate transaminase / serine-pyruvate transaminase: agxta (112137062), agxtb (112147379).
  Links 2-Oxo-5-methylthiopentanoic acid and Homomethionine. 2-Oxo-5-methylthiopentanoic acid + L-Amino acid <=> Homomethionine + 2-Oxo acid (R08622, EC 2.6.1.-). Catalysed by branched-chain amino acid aminotransferase: bcat2.
  Links 2-Oxo-6-methylthiohexanoic acid and Dihomomethionine. 2-Oxo-6-methylthiohexanoic acid + L-Amino acid <=> Dihomomethionine + 2-Oxo acid (R08626, EC 2.6.1.-). Catalysed by branched-chain amino acid aminotransferase: bcat2.

Modules complete in this genome
  Lysine degradation, lysine => saccharopine => acetoacetyl-CoA (M00032)
  Citrate cycle, first carbon oxidation, oxaloacetate => 2-oxoglutarate (M00010)
  Citrate cycle, second carbon oxidation, 2-oxoglutarate => oxaloacetate (M00011)
  Pyruvate oxidation, pyruvate => acetyl-CoA (M00307)
